Model Exported from COBRA Toolbox (emilpaulitz/PCM), a genome-scale metabolic model of Arabidopsis thaliana: subsystems with one or two reactions (part 2 of 3)

- H2O, water + 2 Adenosine 5-triphosphate + Glutamine + Bicarbonate -> 2 Adenosine 5-diphosphate + Orthophosphate + Glutamate + 2 H+, proton + Carbamoyl phosphate in the chloroplast. CBP synthase (EC 6.3.5.5), encoded by lcl_NC_003070.9_prot_NP_564338.1_5413 and (lcl_NC_003074.8_prot_NP_001078218.1_5213 or lcl_NC_003074.8_prot_NP_566824.1_5214).
Subsystem: UMP synthesis

- Adenosine 5-triphosphate + Ammonia + Glutamate -> Adenosine 5-diphosphate + Orthophosphate + Glutamine + H+, proton in the chloroplast. Gln synthetase (EC 6.3.1.2), encoded by GS2 [AT5G35630] or lcl_NC_003070.9_prot_NP_001031240.1_9928 or lcl_NC_003070.9_prot_NP_001185327.1_9927 or lcl_NC_003070.9_prot_NP_175280.1_6962 or lcl_NC_003070.9_prot_NP_176794.1_9926 or lcl_NC_003074.8_prot_NP_188409.1_3329 or lcl_NC_003076.8_prot_NP_001031969.1_5068 or lcl_NC_003076.8_prot_NP_001078639.1_5066 or lcl_NC_003076.8_prot_NP_001331815.1_2822 or lcl_NC_003076.8_prot_NP_198413.1_5067 or lcl_NC_003076.8_prot_NP_198576.1_5373 or lcl_NC_003076.8_prot_NP_568335.1_2821.
Subsystem: MetaCyc:L-glutamine biosynthesis I

- Adenosine 5-triphosphate + Ammonia + Glutamate -> Adenosine 5-diphosphate + Orthophosphate + Glutamine + H+, proton in the chloroplast. Gln synthetase (EC 6.3.1.2), encoded by GS2 [AT5G35630] or lcl_NC_003070.9_prot_NP_001031240.1_9928 or lcl_NC_003070.9_prot_NP_001185327.1_9927 or lcl_NC_003070.9_prot_NP_175280.1_6962 or lcl_NC_003070.9_prot_NP_176794.1_9926 or lcl_NC_003074.8_prot_NP_188409.1_3329 or lcl_NC_003076.8_prot_NP_001031969.1_5068 or lcl_NC_003076.8_prot_NP_001078639.1_5066 or lcl_NC_003076.8_prot_NP_001331815.1_2822 or lcl_NC_003076.8_prot_NP_198413.1_5067 or lcl_NC_003076.8_prot_NP_198576.1_5373 or lcl_NC_003076.8_prot_NP_568335.1_2821.
Subsystem: glutamine synthesis

- NADH + CO2, carbon dioxide <-> NAD+ + Formate in the chloroplast. For dehydrogenase (EC 1.2.1.2), encoded by lcl_NC_003076.8_prot_NP_001330044.1_2511 or lcl_NC_003076.8_prot_NP_001330045.1_2512 or lcl_NC_003076.8_prot_NP_196982.1_2510.
- Adenosine 5-triphosphate + Formate + 5,6,7,8-Tetrahydrofolate -> Adenosine 5-diphosphate + Orthophosphate + 10-Formyltetrahydrofolate in the chloroplast. For-THF ligase (EC 6.3.4.3), encoded by lcl_NC_003070.9_prot_NP_564571.1_7313.
Subsystem: THF recycling

- Adenosine 5-triphosphate + NAD+ -> NADP+ + Adenosine 5-diphosphate + H+, proton in the chloroplast. NAD kinase (EC 2.7.1.23), encoded by lcl_NC_003070.9_prot_NP_001185057.1_4091 or lcl_NC_003070.9_prot_NP_564145.1_4092.
Subsystem: MetaCyc:NADP biosynthesis

- Adenosine 5-triphosphate + NAD+ -> NADP+ + Adenosine 5-diphosphate + H+, proton in the chloroplast. NAD kinase (EC 2.7.1.23), encoded by lcl_NC_003070.9_prot_NP_001185057.1_4091 or lcl_NC_003070.9_prot_NP_564145.1_4092.
Subsystem: NADP synthesis

- 8 H+, proton + Nitrite + 6 Reduced ferredoxin -> 2 H2O, water + Ammonia + 6 Oxidized ferredoxin in the chloroplast. Fd-NO2 reductase (EC 1.7.7.1), encoded by NIR1 [AT2G15620] or lcl_NC_003071.7_prot_NP_179164.1_1412.
Subsystem: MetaCyc:nitrate reduction II (assimilatory)

- 8 H+, proton + Nitrite + 6 Reduced ferredoxin -> 2 H2O, water + Ammonia + 6 Oxidized ferredoxin in the chloroplast. Fd-NO2 reductase (EC 1.7.7.1), encoded by NIR1 [AT2G15620] or lcl_NC_003071.7_prot_NP_179164.1_1412.
Subsystem: nitrate assimilation

- H2O, water + Diphosphate, Pyrophosphate -> 2 Orthophosphate + H+, proton in the chloroplast. inorganic PPiase (EC 3.6.1.1), encoded by lcl_NC_003076.8_prot_NP_196527.1_1570.
- Uridine triphosphate + H+, proton + Glucose 1-phosphate <-> Diphosphate, Pyrophosphate + UDP-Glucose in the chloroplast. UDPG pyrophosphorylase (EC 2.7.7.9), encoded by lcl_NC_003074.8_prot_NP_567031.1_8045.
Subsystem: pyrophosphate recycling

- Dihydroxyacetone phosphate + iminoaspartate -> 2 H2O, water + Orthophosphate + H+, proton + quinolinate in the chloroplast. Quinolinate synthase (EC 2.5.1.72), encoded by QS [AT5G50210] or lcl_NC_003076.8_prot_NP_199832.1_7683.
- 2 H+, proton + 5-Phosphoribosyl 1-pyrophosphate + quinolinate -> CO2, carbon dioxide + Diphosphate, Pyrophosphate + Nicotinic acid ribonucleotide in the chloroplast. quinolinic acid phosphoribosyltransferase (EC 2.4.2.19), encoded by lcl_NC_003071.7_prot_NP_001077864.1_75 or lcl_NC_003071.7_prot_NP_001077865.1_77 or lcl_NC_003071.7_prot_NP_565259.1_76 or lcl_NC_003071.7_prot_NP_973393.1_78.
Subsystem: NAD synthesis

- Adenosine 5-triphosphate + D-Ribose 5-phosphate -> Adenosine 5-monophosphate + H+, proton + 5-Phosphoribosyl 1-pyrophosphate in the chloroplast. R5P diphosphokinase (EC 2.7.6.1), encoded by PRS3 [AT1G10700] or PRS2 [AT1G32380] or AT2G35390 or AT2G44530 or lcl_NC_003070.9_prot_NP_001320728.1_2044 or lcl_NC_003070.9_prot_NP_001322345.1_5856 or lcl_NC_003070.9_prot_NP_172540.1_2043 or lcl_NC_003070.9_prot_NP_174516.1_5855 or lcl_NC_003071.7_prot_NP_001031487.1_5086 or lcl_NC_003071.7_prot_NP_001078057.1_6890 or lcl_NC_003071.7_prot_NP_001325018.1_5084 or lcl_NC_003071.7_prot_NP_181082.1_5085 or lcl_NC_003071.7_prot_NP_181981.2_6889 or lcl_NC_003071.7_prot_NP_850244.1_5083.
Subsystem: PRPP synthesis

- Adenosine 5-triphosphate + D-Ribose -> Adenosine 5-diphosphate + H+, proton + D-Ribose 5-phosphate in the chloroplast. Ribokinase (EC 2.7.1.15), encoded by AT1G17160 or lcl_NC_003070.9_prot_NP_001077551.1_3289 or lcl_NC_003070.9_prot_NP_173159.1_3288.
Subsystem: ADN salvage

- (R)-N6-lipoyl-L-lysyl-[protein] + 2-(alpha-Hydroxyethyl)thiamine diphosphate -> ThPP, Thiamine pyrophosphate + (R)-N6-(S8-acetyldihydrolipoyl)-L-lysine residue in the chloroplast. Pyr dehydrogenase (EC 1.2.4.1), encoded by PDH-E1 ALPHA [AT1G01090] or PDH-E1 BETA [AT1G30120] or AT2G34590 or lcl_NC_003070.9_prot_NP_171617.1_27 or lcl_NC_003070.9_prot_NP_174304.1_5446 or lcl_NC_003071.7_prot_NP_181006.1_4947.
- CoA + (R)-N6-(S8-acetyldihydrolipoyl)-L-lysine residue <-> [FA0705] CoA 2:0 [Acetyl coenzyme A] + (R)-N6-dihydrolipoyl-L-lysyl-(protein) in the chloroplast. DHL acetyltransferase (EC 2.3.1.12), encoded by EMB3003 [AT1G34430] or lcl_NC_003070.9_prot_NP_174703.1_6176 or lcl_NC_003074.8_prot_NP_189215.1_4807.
Subsystem: pyruvate decarboxylation

- UDP-Glucose <-> UDP-alpha-D-galactose in the chloroplast. UDPG epimerase (EC 5.1.3.2), encoded by lcl_NC_003071.7_prot_NP_181441.3_5785.
Subsystem: MetaCyc:UDP-alpha-D-galactose biosynthesis

- UDP-Glucose <-> UDP-alpha-D-galactose in the chloroplast. UDPG epimerase (EC 5.1.3.2), encoded by lcl_NC_003071.7_prot_NP_181441.3_5785.
Subsystem: UDP-galactose synthesis

- sn-Glycerol 3-phosphate [chloroplast] + [FA0706] 16:0-acp [Hexadecanoyl-[acyl-carrier-protein]] [chloroplast] -> holo-[acyl-carrier-protein] [chloroplast] + [GP1005] LPA(16:0/0:0) [chloroplastMembrane]. glycerol 3-phosphate acyltransferase (EC 2.3.1.15), encoded by ATS1 [AT1G32200] or lcl_NC_003070.9_prot_NP_001320283.1_5939 or lcl_NC_003070.9_prot_NP_001321955.1_5936 or lcl_NC_003070.9_prot_NP_001321956.1_5935 or lcl_NC_003070.9_prot_NP_001321957.1_5937 or lcl_NC_003070.9_prot_NP_174499.1_5818 or lcl_NC_003070.9_prot_NP_564412.1_5934 or lcl_NC_003070.9_prot_NP_564413.2_5938 or lcl_NC_003070.9_prot_NP_564414.2_5940 or lcl_NC_003070.9_prot_NP_849738.1_5819. PMID 16774646.
- sn-Glycerol 3-phosphate [chloroplast] + [FA0706] 18:1(9Z)-acp [Oleoyl-(acyl-carrier-protein)] [chloroplast] -> holo-[acyl-carrier-protein] [chloroplast] + [GP1005] LPA(18:1(9Z)/0:0), prokaryotic [chloroplastMembrane]. glycerol 3-phosphate acyltransferase (EC 2.3.1.15), encoded by ATS1 [AT1G32200] or lcl_NC_003070.9_prot_NP_001320283.1_5939 or lcl_NC_003070.9_prot_NP_001321955.1_5936 or lcl_NC_003070.9_prot_NP_001321956.1_5935 or lcl_NC_003070.9_prot_NP_001321957.1_5937 or lcl_NC_003070.9_prot_NP_174499.1_5818 or lcl_NC_003070.9_prot_NP_564412.1_5934 or lcl_NC_003070.9_prot_NP_564413.2_5938 or lcl_NC_003070.9_prot_NP_564414.2_5940 or lcl_NC_003070.9_prot_NP_849738.1_5819. PMID 16774646.
Subsystem: lysophosphatidic acid synthesis, chloroplast

- [FA0706] 16:0-acp [Hexadecanoyl-[acyl-carrier-protein]] [chloroplast] + [GP1005] LPA(16:0/0:0) [chloroplastMembrane] -> holo-[acyl-carrier-protein] [chloroplast] + [GP1001] PA(16:0/16:0) [chloroplastMembrane]. 1-acyl-sn-glycerol-3-phosphate acyltransferase (EC 2.3.1.n4), encoded by lcl_NC_003075.7_prot_NP_194787.2_5545. PMID 15169931.
- [FA0706] 16:0-acp [Hexadecanoyl-[acyl-carrier-protein]] [chloroplast] + [GP1005] LPA(18:1(9Z)/0:0), prokaryotic [chloroplastMembrane] -> holo-[acyl-carrier-protein] [chloroplast] + [GP1001] PA(18:1(9Z)/16:0), prokaryotic [chloroplastMembrane]. 1-acyl-sn-glycerol-3-phosphate acyltransferase (EC 2.3.1.n4), encoded by lcl_NC_003075.7_prot_NP_194787.2_5545. PMID 15169931.
Subsystem: phosphatidic acid synthesis, chloroplast

- Cytidine triphosphate [chloroplast] + H+, proton [chloroplast] + [GP1001] PA(18:1(9Z)/16:0), prokaryotic [chloroplastMembrane] -> Diphosphate, Pyrophosphate [chloroplast] + [GP1301] CDP-DG(18:1(9Z)/16:0), prokaryotic [chloroplastMembrane]. CDP-diacylglycerol synthase (EC 2.7.7.41), encoded by CDS4 [AT2G45150] or lcl_NC_003071.7_prot_NP_566035.2_6994 or lcl_NC_003071.7_prot_NP_973691.2_6995 or lcl_NC_003071.7_prot_NP_973692.1_6996 or lcl_NC_003074.8_prot_NP_001327716.1_8924 or lcl_NC_003074.8_prot_NP_191621.1_8923 or lcl_NC_003075.7_prot_NP_194407.5_4841.
Subsystem: CDP-diacylglycerol synthesis, chloroplast

- sn-Glycerol 3-phosphate [chloroplast] + [GP1301] CDP-DG(18:1(9Z)/16:0), prokaryotic [chloroplastMembrane] -> Cytidine 5-monophosphate [chloroplast] + H+, proton [chloroplast] + [GP0501] PGP(18:1(9Z)/16:0), prokaryotic [chloroplastMembrane]. phosphatidylglycerol-phosphate synthase (EC 2.7.8.5), encoded by lcl_NC_003071.7_prot_NP_181461.1_5815 or lcl_NC_003074.8_prot_NP_191063.1_7864.
Subsystem: phosphatidylglycerophosphate synthesis, chloroplast

- UDP-6-sulfoquinovose [chloroplast] + [GL0201] DG(16:0/18:2(9Z,12Z)), eukaryotic [chloroplastMembrane] -> Uridine diphosphate [chloroplast] + H+, proton [chloroplast] + [GL0501] SQDG(16:0/18:2(9Z,12Z)), eukaryotic [chloroplastMembrane]. sulfoquinovosyl transferase (EC 2.4.1.-), encoded by lcl_NC_003076.8_prot_NP_001331107.1_40 or lcl_NC_003076.8_prot_NP_568085.2_39.
- O2, oxygen [chloroplast] + 2 H+, proton [chloroplast] + 2 Reduced ferredoxin [chloroplast] + [GL0501] SQDG(16:0/18:2(9Z,12Z)), eukaryotic [chloroplastMembrane] -> 2 H2O, water [chloroplast] + 2 Oxidized ferredoxin [chloroplast] + [GL0501] SQDG(16:0/18:3(9Z,12Z,15Z)), eukaryotic [chloroplastMembrane]. sn-2 acyl-lipid omega-3 desaturase, chloroplastic (EC 1.14.19.35), encoded by lcl_NC_003074.8_prot_NP_187727.1_1966 or lcl_NC_003076.8_prot_NP_001190230.1_840 or lcl_NC_003076.8_prot_NP_196177.1_839. PMID 15545277.
Subsystem: sulfolipid synthesis, eukaryotic pathway

- UDP-Glucose + H+, proton + Sulfite -> H2O, water + UDP-6-sulfoquinovose in the chloroplast. UDP-sulfoquinovose synthase (EC 3.13.1.1), encoded by SQD1 [AT4G33030] or lcl_NC_003075.7_prot_NP_195029.1_6082.
Subsystem: MetaCyc:sulfoquinovosyl diacylglycerol biosynthesis

- O2, oxygen [chloroplast] + [FA0101] FA 18:3(9Z,12Z,15Z) [chloroplastMembrane] -> [FA0200] FA 18:3;O2 [(9Z,11E,15Z)-(13S)-Hydroperoxyoctadeca-9,11,15-trienoate] [chloroplastMembrane]. 13-lipoperoxidase (EC 1.13.11.12), encoded by LOX6 [AT1G67560] or lcl_NC_003070.9_prot_NP_176923.1_10193 or lcl_NC_003070.9_prot_NP_177396.1_11062 or lcl_NC_003070.9_prot_NP_564021.1_3343 or lcl_NC_003074.8_prot_NP_001326504.1_6086 or lcl_NC_003074.8_prot_NP_566875.1_6085.
Subsystem: MetaCyc:alpha-linolenate metabolites biosynthesis

- O2, oxygen [chloroplast] + [FA0101] FA 18:3(9Z,12Z,15Z) [chloroplastMembrane] -> [FA0200] FA 18:3;O2 [(9Z,11E,15Z)-(13S)-Hydroperoxyoctadeca-9,11,15-trienoate] [chloroplastMembrane]. 13-lipoperoxidase (EC 1.13.11.12), encoded by LOX6 [AT1G67560] or lcl_NC_003070.9_prot_NP_176923.1_10193 or lcl_NC_003070.9_prot_NP_177396.1_11062 or lcl_NC_003070.9_prot_NP_564021.1_3343 or lcl_NC_003074.8_prot_NP_001326504.1_6086 or lcl_NC_003074.8_prot_NP_566875.1_6085.
Subsystem: MetaCyc:traumatin and (Z)-3-hexen-1-yl acetate biosynthesis

- [PR0101] Isopentenyl_diphosphate + Dimethylallyl_diphosphate -> Diphosphate, Pyrophosphate + Geranyl_diphosphate in the chloroplast. dimethylallyltranstransferase_d0 (EC 2.5.1.1), encoded by AT2G18620 or GGPS3 [AT3G14550] or AT3G29430 or AT3G32040 or GGPS1 [AT4G36810] or lcl_NC_003071.7_prot_NP_001031483.1_4951 or lcl_NC_003071.7_prot_NP_850234.1_4952.
Subsystem: MetaCyc:geranyl diphosphate biosynthesis

- [PR0101] Isopentenyl_diphosphate + Dimethylallyl_diphosphate -> Diphosphate, Pyrophosphate + Geranyl_diphosphate in the chloroplast. dimethylallyltranstransferase_d0 (EC 2.5.1.1), encoded by AT2G18620 or GGPS3 [AT3G14550] or AT3G29430 or AT3G32040 or GGPS1 [AT4G36810] or lcl_NC_003071.7_prot_NP_001031483.1_4951 or lcl_NC_003071.7_prot_NP_850234.1_4952.
- [PR0101] Isopentenyl_diphosphate + Geranyl_diphosphate -> Diphosphate, Pyrophosphate + [PR010301] trans_trans-Farnesyl_diphosphate in the chloroplast. (2E,6E)-farnesyl diphosphate synthase (EC 2.5.1.10), encoded by lcl_NC_003074.8_prot_NP_001319550.1_2683 or lcl_NC_003074.8_prot_NP_001326728.1_2682 or lcl_NC_003074.8_prot_NP_188069.1_2677 or lcl_NC_003074.8_prot_NP_188071.1_2679 or lcl_NC_003074.8_prot_NP_188073.2_2684 or lcl_NC_003074.8_prot_NP_189589.1_5538 or lcl_NC_003074.8_prot_NP_189747.1_5660 or lcl_NC_003074.8_prot_NP_001319550.1_2683 or lcl_NC_003074.8_prot_NP_001326728.1_2682 or lcl_NC_003074.8_prot_NP_188069.1_2677 or lcl_NC_003074.8_prot_NP_188071.1_2679 or lcl_NC_003074.8_prot_NP_188073.2_2684 or lcl_NC_003074.8_prot_NP_189589.1_5538 or lcl_NC_003074.8_prot_NP_189747.1_5660 or (lcl_NC_003075.7_prot_NP_195558.1_7123 and (lcl_NC_003071.7_prot_NP_179452.1_1899 or lcl_NC_003075.7_prot_NP_195399.1_6826)).
Subsystem: MetaCyc:trans, trans-farnesyl diphosphate biosynthesis

- [PR0101] Isopentenyl_diphosphate + Geranyl_diphosphate -> Diphosphate, Pyrophosphate + [PR010301] trans_trans-Farnesyl_diphosphate in the chloroplast. (2E,6E)-farnesyl diphosphate synthase (EC 2.5.1.10), encoded by lcl_NC_003074.8_prot_NP_001319550.1_2683 or lcl_NC_003074.8_prot_NP_001326728.1_2682 or lcl_NC_003074.8_prot_NP_188069.1_2677 or lcl_NC_003074.8_prot_NP_188071.1_2679 or lcl_NC_003074.8_prot_NP_188073.2_2684 or lcl_NC_003074.8_prot_NP_189589.1_5538 or lcl_NC_003074.8_prot_NP_189747.1_5660 or lcl_NC_003074.8_prot_NP_001319550.1_2683 or lcl_NC_003074.8_prot_NP_001326728.1_2682 or lcl_NC_003074.8_prot_NP_188069.1_2677 or lcl_NC_003074.8_prot_NP_188071.1_2679 or lcl_NC_003074.8_prot_NP_188073.2_2684 or lcl_NC_003074.8_prot_NP_189589.1_5538 or lcl_NC_003074.8_prot_NP_189747.1_5660 or (lcl_NC_003075.7_prot_NP_195558.1_7123 and (lcl_NC_003071.7_prot_NP_179452.1_1899 or lcl_NC_003075.7_prot_NP_195399.1_6826)).
Subsystem: MetaCyc:polyisoprenoid biosynthesis

- [PR0101] Isopentenyl_diphosphate + [PR010301] trans_trans-Farnesyl_diphosphate <-> Diphosphate, Pyrophosphate + Geranylgeranyl_diphosphate in the chloroplast. geranylgeranyl pyrophosphate synthetase d0 (EC 2.5.1.29), encoded by lcl_NC_003070.9_prot_NP_001077840.1_12110 or lcl_NC_003070.9_prot_NP_173148.2_3265 or lcl_NC_003070.9_prot_NP_001077840.1_12110 or lcl_NC_003070.9_prot_NP_173148.2_3265 or lcl_NC_003070.9_prot_NP_177972.2_12109 or lcl_NC_003071.7_prot_NP_179452.1_1899 or lcl_NC_003075.7_prot_NP_195399.1_6826 or lcl_NC_003074.8_prot_NP_001319550.1_2683 or lcl_NC_003074.8_prot_NP_001326728.1_2682 or lcl_NC_003074.8_prot_NP_188069.1_2677 or lcl_NC_003074.8_prot_NP_188071.1_2679 or lcl_NC_003074.8_prot_NP_188073.2_2684 or lcl_NC_003074.8_prot_NP_189589.1_5538 or lcl_NC_003074.8_prot_NP_189747.1_5660 or lcl_NC_003074.8_prot_NP_001319550.1_2683 or lcl_NC_003074.8_prot_NP_001326728.1_2682 or lcl_NC_003074.8_prot_NP_188069.1_2677 or lcl_NC_003074.8_prot_NP_188071.1_2679 or lcl_NC_003074.8_prot_NP_188073.2_2684 or lcl_NC_003074.8_prot_NP_189589.1_5538 or lcl_NC_003074.8_prot_NP_189747.1_5660 or lcl_NC_003074.8_prot_NP_001319550.1_2683 or lcl_NC_003074.8_prot_NP_001326728.1_2682 or lcl_NC_003074.8_prot_NP_188069.1_2677 or lcl_NC_003074.8_prot_NP_188071.1_2679 or lcl_NC_003074.8_prot_NP_188073.2_2684 or lcl_NC_003074.8_prot_NP_189589.1_5538 or lcl_NC_003074.8_prot_NP_189747.1_5660 or lcl_NC_003074.8_prot_NP_001319550.1_2683 or lcl_NC_003074.8_prot_NP_001326728.1_2682 or lcl_NC_003074.8_prot_NP_188069.1_2677 or lcl_NC_003074.8_prot_NP_188071.1_2679 or lcl_NC_003074.8_prot_NP_188073.2_2684 or lcl_NC_003074.8_prot_NP_189589.1_5538 or lcl_NC_003074.8_prot_NP_189747.1_5660 or lcl_NC_003074.8_prot_NP_001319550.1_2683 or lcl_NC_003074.8_prot_NP_001326728.1_2682 or lcl_NC_003074.8_prot_NP_188069.1_2677 or lcl_NC_003074.8_prot_NP_188071.1_2679 or lcl_NC_003074.8_prot_NP_188073.2_2684 or lcl_NC_003074.8_prot_NP_189589.1_5538 or lcl_NC_003074.8_prot_NP_189747.1_5660 or lcl_NC_003071.7_prot_NP_179452.1_1899 or lcl_NC_003075.7_prot_NP_195399.1_6826 or (lcl_NC_003075.7_prot_NP_195558.1_7123 and (lcl_NC_003071.7_prot_NP_179452.1_1899 or lcl_NC_003075.7_prot_NP_195399.1_6826)).
Subsystem: MetaCyc:geranylgeranyl diphosphate biosynthesis

- [PR0101] Isopentenyl_diphosphate + [PR010301] trans_trans-Farnesyl_diphosphate <-> Diphosphate, Pyrophosphate + Geranylgeranyl_diphosphate in the chloroplast. geranylgeranyl pyrophosphate synthetase d0 (EC 2.5.1.29), encoded by lcl_NC_003070.9_prot_NP_001077840.1_12110 or lcl_NC_003070.9_prot_NP_173148.2_3265 or lcl_NC_003070.9_prot_NP_001077840.1_12110 or lcl_NC_003070.9_prot_NP_173148.2_3265 or lcl_NC_003070.9_prot_NP_177972.2_12109 or lcl_NC_003071.7_prot_NP_179452.1_1899 or lcl_NC_003075.7_prot_NP_195399.1_6826 or lcl_NC_003074.8_prot_NP_001319550.1_2683 or lcl_NC_003074.8_prot_NP_001326728.1_2682 or lcl_NC_003074.8_prot_NP_188069.1_2677 or lcl_NC_003074.8_prot_NP_188071.1_2679 or lcl_NC_003074.8_prot_NP_188073.2_2684 or lcl_NC_003074.8_prot_NP_189589.1_5538 or lcl_NC_003074.8_prot_NP_189747.1_5660 or lcl_NC_003074.8_prot_NP_001319550.1_2683 or lcl_NC_003074.8_prot_NP_001326728.1_2682 or lcl_NC_003074.8_prot_NP_188069.1_2677 or lcl_NC_003074.8_prot_NP_188071.1_2679 or lcl_NC_003074.8_prot_NP_188073.2_2684 or lcl_NC_003074.8_prot_NP_189589.1_5538 or lcl_NC_003074.8_prot_NP_189747.1_5660 or lcl_NC_003074.8_prot_NP_001319550.1_2683 or lcl_NC_003074.8_prot_NP_001326728.1_2682 or lcl_NC_003074.8_prot_NP_188069.1_2677 or lcl_NC_003074.8_prot_NP_188071.1_2679 or lcl_NC_003074.8_prot_NP_188073.2_2684 or lcl_NC_003074.8_prot_NP_189589.1_5538 or lcl_NC_003074.8_prot_NP_189747.1_5660 or lcl_NC_003074.8_prot_NP_001319550.1_2683 or lcl_NC_003074.8_prot_NP_001326728.1_2682 or lcl_NC_003074.8_prot_NP_188069.1_2677 or lcl_NC_003074.8_prot_NP_188071.1_2679 or lcl_NC_003074.8_prot_NP_188073.2_2684 or lcl_NC_003074.8_prot_NP_189589.1_5538 or lcl_NC_003074.8_prot_NP_189747.1_5660 or lcl_NC_003074.8_prot_NP_001319550.1_2683 or lcl_NC_003074.8_prot_NP_001326728.1_2682 or lcl_NC_003074.8_prot_NP_188069.1_2677 or lcl_NC_003074.8_prot_NP_188071.1_2679 or lcl_NC_003074.8_prot_NP_188073.2_2684 or lcl_NC_003074.8_prot_NP_189589.1_5538 or lcl_NC_003074.8_prot_NP_189747.1_5660 or lcl_NC_003071.7_prot_NP_179452.1_1899 or lcl_NC_003075.7_prot_NP_195399.1_6826 or (lcl_NC_003075.7_prot_NP_195558.1_7123 and (lcl_NC_003071.7_prot_NP_179452.1_1899 or lcl_NC_003075.7_prot_NP_195399.1_6826)).
Subsystem: MetaCyc:plaunotol biosynthesis

- Lycopene -> delta-Carotene in the chloroplast. carotenoid psi-end group lyase (decyclizing); 5.5.1.18, encoded by lcl_NC_003076.8_prot_NP_200513.1_8915.
- delta-Carotene -> alpha-Carotene in the chloroplast. carotenoid beta-end group lyase (decyclizing); 5.5.1.19, encoded by lcl_NC_003074.8_prot_NP_001078131.1_1785 or lcl_NC_003074.8_prot_NP_187634.1_1784.
Subsystem: MetaCyc:alpha-carotene biosynthesis

- delta-Carotene -> alpha-Carotene in the chloroplast. carotenoid beta-end group lyase (decyclizing); 5.5.1.19, encoded by lcl_NC_003074.8_prot_NP_001078131.1_1785 or lcl_NC_003074.8_prot_NP_187634.1_1784.
Subsystem: MetaCyc:lutein biosynthesis

- H2O, water + Adenosine 5-triphosphate + Aspartate + Glutamine -> Diphosphate, Pyrophosphate + Adenosine 5-monophosphate + Glutamate + H+, proton + L-Asparagine in the chloroplast. L-aspartate:L-glutamine amido-ligase (AMP-forming) (EC 6.3.5.4), no gene assigned.
Subsystem: MetaCyc:L-asparagine biosynthesis I

- Glutamine + H+, proton + Chorismate -> Glutamate + 4-Amino-4-deoxychorismate in the chloroplast. chorismate:L-glutamine aminotransferase; 2.6.1.85, encoded by emb1997 [AT2G28880] or lcl_NC_003071.7_prot_NP_850127.1_3830.
- 4-Amino-4-deoxychorismate -> Pyruvate + H+, proton + 4-Aminobenzoate; p-ABA in the chloroplast. 4-amino-4-deoxychorismate pyruvate-lyase; 4.1.3.38, encoded by ((lcl_NC_003070.9_prot_NP_001185092.1_4673 or lcl_NC_003070.9_prot_NP_173875.1_4649 or lcl_NC_003070.9_prot_NP_173885.1_4660 or lcl_NC_003070.9_prot_NP_173893.1_4672 or lcl_NC_003070.9_prot_NP_564224.1_4655 or lcl_NC_003070.9_prot_NP_564225.1_4667 or lcl_NC_003076.8_prot_NP_200597.1_9086) and (lcl_NC_003071.7_prot_NP_001324956.1_3972 or lcl_NC_003071.7_prot_NP_180530.1_3971) and (lcl_NC_003074.8_prot_NP_001325916.1_8017 or lcl_NC_003074.8_prot_NP_001325917.1_8018 or lcl_NC_003074.8_prot_NP_567028.1_8019) and (lcl_NC_003070.9_prot_NP_001185092.1_4673 or lcl_NC_003070.9_prot_NP_173875.1_4649 or lcl_NC_003070.9_prot_NP_173885.1_4660 or lcl_NC_003070.9_prot_NP_173893.1_4672 or lcl_NC_003070.9_prot_NP_564224.1_4655 or lcl_NC_003070.9_prot_NP_564225.1_4667 or lcl_NC_003076.8_prot_NP_200597.1_9086)) or ((lcl_NC_003070.9_prot_NP_001185092.1_4673 or lcl_NC_003070.9_prot_NP_173875.1_4649 or lcl_NC_003070.9_prot_NP_173885.1_4660 or lcl_NC_003070.9_prot_NP_173893.1_4672 or lcl_NC_003070.9_prot_NP_564224.1_4655 or lcl_NC_003070.9_prot_NP_564225.1_4667 or lcl_NC_003076.8_prot_NP_200597.1_9086) and (lcl_NC_003071.7_prot_NP_001324956.1_3972 or lcl_NC_003071.7_prot_NP_180530.1_3971) and (lcl_NC_003074.8_prot_NP_001325916.1_8017 or lcl_NC_003074.8_prot_NP_001325917.1_8018 or lcl_NC_003074.8_prot_NP_567028.1_8019) and (lcl_NC_003070.9_prot_NP_001185092.1_4673 or lcl_NC_003070.9_prot_NP_173875.1_4649 or lcl_NC_003070.9_prot_NP_173885.1_4660 or lcl_NC_003070.9_prot_NP_173893.1_4672 or lcl_NC_003070.9_prot_NP_564224.1_4655 or lcl_NC_003070.9_prot_NP_564225.1_4667 or lcl_NC_003076.8_prot_NP_200597.1_9086)) or ((lcl_NC_003070.9_prot_NP_001185092.1_4673 or lcl_NC_003070.9_prot_NP_173875.1_4649 or lcl_NC_003070.9_prot_NP_173885.1_4660 or lcl_NC_003070.9_prot_NP_173893.1_4672 or lcl_NC_003070.9_prot_NP_564224.1_4655 or lcl_NC_003070.9_prot_NP_564225.1_4667 or lcl_NC_003076.8_prot_NP_200597.1_9086) and (lcl_NC_003071.7_prot_NP_001324956.1_3972 or lcl_NC_003071.7_prot_NP_180530.1_3971) and (lcl_NC_003074.8_prot_NP_001325916.1_8017 or lcl_NC_003074.8_prot_NP_001325917.1_8018 or lcl_NC_003074.8_prot_NP_567028.1_8019) and (lcl_NC_003070.9_prot_NP_001185092.1_4673 or lcl_NC_003070.9_prot_NP_173875.1_4649 or lcl_NC_003070.9_prot_NP_173885.1_4660 or lcl_NC_003070.9_prot_NP_173893.1_4672 or lcl_NC_003070.9_prot_NP_564224.1_4655 or lcl_NC_003070.9_prot_NP_564225.1_4667 or lcl_NC_003076.8_prot_NP_200597.1_9086)) or ((lcl_NC_003070.9_prot_NP_001185092.1_4673 or lcl_NC_003070.9_prot_NP_173875.1_4649 or lcl_NC_003070.9_prot_NP_173885.1_4660 or lcl_NC_003070.9_prot_NP_173893.1_4672 or lcl_NC_003070.9_prot_NP_564224.1_4655 or lcl_NC_003070.9_prot_NP_564225.1_4667 or lcl_NC_003076.8_prot_NP_200597.1_9086) and (lcl_NC_003071.7_prot_NP_001324956.1_3972 or lcl_NC_003071.7_prot_NP_180530.1_3971) and (lcl_NC_003076.8_prot_NP_001190231.1_870 or lcl_NC_003076.8_prot_NP_196192.1_869) and (lcl_NC_003070.9_prot_NP_001185092.1_4673 or lcl_NC_003070.9_prot_NP_173875.1_4649 or lcl_NC_003070.9_prot_NP_173885.1_4660 or lcl_NC_003070.9_prot_NP_173893.1_4672 or lcl_NC_003070.9_prot_NP_564224.1_4655 or lcl_NC_003070.9_prot_NP_564225.1_4667 or lcl_NC_003076.8_prot_NP_200597.1_9086)) or ((lcl_NC_003070.9_prot_NP_001185092.1_4673 or lcl_NC_003070.9_prot_NP_173875.1_4649 or lcl_NC_003070.9_prot_NP_173885.1_4660 or lcl_NC_003070.9_prot_NP_173893.1_4672 or lcl_NC_003070.9_prot_NP_564224.1_4655 or lcl_NC_003070.9_prot_NP_564225.1_4667 or lcl_NC_003076.8_prot_NP_200597.1_9086) and (lcl_NC_003071.7_prot_NP_001324956.1_3972 or lcl_NC_003071.7_prot_NP_180530.1_3971) and (lcl_NC_003076.8_prot_NP_001190231.1_870 or lcl_NC_003076.8_prot_NP_196192.1_869) and (lcl_NC_003070.9_prot_NP_001185092.1_4673 or lcl_NC_003070.9_prot_NP_173875.1_4649 or lcl_NC_003070.9_prot_NP_173885.1_4660 or lcl_NC_003070.9_prot_NP_173893.1_4672 or lcl_NC_003070.9_prot_NP_564224.1_4655 or lcl_NC_003070.9_prot_NP_564225.1_4667 or lcl_NC_003076.8_prot_NP_200597.1_9086)) or ((lcl_NC_003070.9_prot_NP_001185092.1_4673 or lcl_NC_003070.9_prot_NP_173875.1_4649 or lcl_NC_003070.9_prot_NP_173885.1_4660 or lcl_NC_003070.9_prot_NP_173893.1_4672 or lcl_NC_003070.9_prot_NP_564224.1_4655 or lcl_NC_003070.9_prot_NP_564225.1_4667 or lcl_NC_003076.8_prot_NP_200597.1_9086) and (lcl_NC_003071.7_prot_NP_001324956.1_3972 or lcl_NC_003071.7_prot_NP_180530.1_3971) and (lcl_NC_003076.8_prot_NP_001190231.1_870 or lcl_NC_003076.8_prot_NP_196192.1_869) and (lcl_NC_003070.9_prot_NP_001185092.1_4673 or lcl_NC_003070.9_prot_NP_173875.1_4649 or lcl_NC_003070.9_prot_NP_173885.1_4660 or lcl_NC_003070.9_prot_NP_173893.1_4672 or lcl_NC_003070.9_prot_NP_564224.1_4655 or lcl_NC_003070.9_prot_NP_564225.1_4667 or lcl_NC_003076.8_prot_NP_200597.1_9086)).
Subsystem: MetaCyc:4-aminobenzoate biosynthesis I

- Glutamine + H+, proton + Chorismate -> Glutamate + 4-Amino-4-deoxychorismate in the chloroplast. chorismate:L-glutamine aminotransferase; 2.6.1.85, encoded by emb1997 [AT2G28880] or lcl_NC_003071.7_prot_NP_850127.1_3830.
- 4-Amino-4-deoxychorismate -> Pyruvate + H+, proton + 4-Aminobenzoate; p-ABA in the chloroplast. 4-amino-4-deoxychorismate pyruvate-lyase; 4.1.3.38, encoded by ((lcl_NC_003070.9_prot_NP_001185092.1_4673 or lcl_NC_003070.9_prot_NP_173875.1_4649 or lcl_NC_003070.9_prot_NP_173885.1_4660 or lcl_NC_003070.9_prot_NP_173893.1_4672 or lcl_NC_003070.9_prot_NP_564224.1_4655 or lcl_NC_003070.9_prot_NP_564225.1_4667 or lcl_NC_003076.8_prot_NP_200597.1_9086) and (lcl_NC_003071.7_prot_NP_001324956.1_3972 or lcl_NC_003071.7_prot_NP_180530.1_3971) and (lcl_NC_003074.8_prot_NP_001325916.1_8017 or lcl_NC_003074.8_prot_NP_001325917.1_8018 or lcl_NC_003074.8_prot_NP_567028.1_8019) and (lcl_NC_003070.9_prot_NP_001185092.1_4673 or lcl_NC_003070.9_prot_NP_173875.1_4649 or lcl_NC_003070.9_prot_NP_173885.1_4660 or lcl_NC_003070.9_prot_NP_173893.1_4672 or lcl_NC_003070.9_prot_NP_564224.1_4655 or lcl_NC_003070.9_prot_NP_564225.1_4667 or lcl_NC_003076.8_prot_NP_200597.1_9086)) or ((lcl_NC_003070.9_prot_NP_001185092.1_4673 or lcl_NC_003070.9_prot_NP_173875.1_4649 or lcl_NC_003070.9_prot_NP_173885.1_4660 or lcl_NC_003070.9_prot_NP_173893.1_4672 or lcl_NC_003070.9_prot_NP_564224.1_4655 or lcl_NC_003070.9_prot_NP_564225.1_4667 or lcl_NC_003076.8_prot_NP_200597.1_9086) and (lcl_NC_003071.7_prot_NP_001324956.1_3972 or lcl_NC_003071.7_prot_NP_180530.1_3971) and (lcl_NC_003074.8_prot_NP_001325916.1_8017 or lcl_NC_003074.8_prot_NP_001325917.1_8018 or lcl_NC_003074.8_prot_NP_567028.1_8019) and (lcl_NC_003070.9_prot_NP_001185092.1_4673 or lcl_NC_003070.9_prot_NP_173875.1_4649 or lcl_NC_003070.9_prot_NP_173885.1_4660 or lcl_NC_003070.9_prot_NP_173893.1_4672 or lcl_NC_003070.9_prot_NP_564224.1_4655 or lcl_NC_003070.9_prot_NP_564225.1_4667 or lcl_NC_003076.8_prot_NP_200597.1_9086)) or ((lcl_NC_003070.9_prot_NP_001185092.1_4673 or lcl_NC_003070.9_prot_NP_173875.1_4649 or lcl_NC_003070.9_prot_NP_173885.1_4660 or lcl_NC_003070.9_prot_NP_173893.1_4672 or lcl_NC_003070.9_prot_NP_564224.1_4655 or lcl_NC_003070.9_prot_NP_564225.1_4667 or lcl_NC_003076.8_prot_NP_200597.1_9086) and (lcl_NC_003071.7_prot_NP_001324956.1_3972 or lcl_NC_003071.7_prot_NP_180530.1_3971) and (lcl_NC_003074.8_prot_NP_001325916.1_8017 or lcl_NC_003074.8_prot_NP_001325917.1_8018 or lcl_NC_003074.8_prot_NP_567028.1_8019) and (lcl_NC_003070.9_prot_NP_001185092.1_4673 or lcl_NC_003070.9_prot_NP_173875.1_4649 or lcl_NC_003070.9_prot_NP_173885.1_4660 or lcl_NC_003070.9_prot_NP_173893.1_4672 or lcl_NC_003070.9_prot_NP_564224.1_4655 or lcl_NC_003070.9_prot_NP_564225.1_4667 or lcl_NC_003076.8_prot_NP_200597.1_9086)) or ((lcl_NC_003070.9_prot_NP_001185092.1_4673 or lcl_NC_003070.9_prot_NP_173875.1_4649 or lcl_NC_003070.9_prot_NP_173885.1_4660 or lcl_NC_003070.9_prot_NP_173893.1_4672 or lcl_NC_003070.9_prot_NP_564224.1_4655 or lcl_NC_003070.9_prot_NP_564225.1_4667 or lcl_NC_003076.8_prot_NP_200597.1_9086) and (lcl_NC_003071.7_prot_NP_001324956.1_3972 or lcl_NC_003071.7_prot_NP_180530.1_3971) and (lcl_NC_003076.8_prot_NP_001190231.1_870 or lcl_NC_003076.8_prot_NP_196192.1_869) and (lcl_NC_003070.9_prot_NP_001185092.1_4673 or lcl_NC_003070.9_prot_NP_173875.1_4649 or lcl_NC_003070.9_prot_NP_173885.1_4660 or lcl_NC_003070.9_prot_NP_173893.1_4672 or lcl_NC_003070.9_prot_NP_564224.1_4655 or lcl_NC_003070.9_prot_NP_564225.1_4667 or lcl_NC_003076.8_prot_NP_200597.1_9086)) or ((lcl_NC_003070.9_prot_NP_001185092.1_4673 or lcl_NC_003070.9_prot_NP_173875.1_4649 or lcl_NC_003070.9_prot_NP_173885.1_4660 or lcl_NC_003070.9_prot_NP_173893.1_4672 or lcl_NC_003070.9_prot_NP_564224.1_4655 or lcl_NC_003070.9_prot_NP_564225.1_4667 or lcl_NC_003076.8_prot_NP_200597.1_9086) and (lcl_NC_003071.7_prot_NP_001324956.1_3972 or lcl_NC_003071.7_prot_NP_180530.1_3971) and (lcl_NC_003076.8_prot_NP_001190231.1_870 or lcl_NC_003076.8_prot_NP_196192.1_869) and (lcl_NC_003070.9_prot_NP_001185092.1_4673 or lcl_NC_003070.9_prot_NP_173875.1_4649 or lcl_NC_003070.9_prot_NP_173885.1_4660 or lcl_NC_003070.9_prot_NP_173893.1_4672 or lcl_NC_003070.9_prot_NP_564224.1_4655 or lcl_NC_003070.9_prot_NP_564225.1_4667 or lcl_NC_003076.8_prot_NP_200597.1_9086)) or ((lcl_NC_003070.9_prot_NP_001185092.1_4673 or lcl_NC_003070.9_prot_NP_173875.1_4649 or lcl_NC_003070.9_prot_NP_173885.1_4660 or lcl_NC_003070.9_prot_NP_173893.1_4672 or lcl_NC_003070.9_prot_NP_564224.1_4655 or lcl_NC_003070.9_prot_NP_564225.1_4667 or lcl_NC_003076.8_prot_NP_200597.1_9086) and (lcl_NC_003071.7_prot_NP_001324956.1_3972 or lcl_NC_003071.7_prot_NP_180530.1_3971) and (lcl_NC_003076.8_prot_NP_001190231.1_870 or lcl_NC_003076.8_prot_NP_196192.1_869) and (lcl_NC_003070.9_prot_NP_001185092.1_4673 or lcl_NC_003070.9_prot_NP_173875.1_4649 or lcl_NC_003070.9_prot_NP_173885.1_4660 or lcl_NC_003070.9_prot_NP_173893.1_4672 or lcl_NC_003070.9_prot_NP_564224.1_4655 or lcl_NC_003070.9_prot_NP_564225.1_4667 or lcl_NC_003076.8_prot_NP_200597.1_9086)).
Subsystem: MetaCyc:tetrahydrofolate biosynthesis II

- Diphosphate, Pyrophosphate + Adenosine 5-monophosphate <-> 5-Phosphoribosyl 1-pyrophosphate + Adenine in the chloroplast. AMP:diphosphate phospho-D-ribosyltransferase (EC 2.4.2.7), encoded by APT1 [At1g27450].
Subsystem: MetaCyc:adenine and adenosine salvage II